One subsystem of blankName (SysBioChalmers/Yarrowia_Multifactor), a genome-scale metabolic model of Yarrowia lipolytica CLIB122: 127 reactions and 16 genes.

1. acetyl-CoA C-acyltransferase (palmitoyl-CoA)
   3-oxooctadecanoyl-CoA [peroxisome] + CoA [peroxisome] + 0.808164 prot_Q05493 [cytoplasm] → acetyl-CoA [peroxisome] + palmitoyl-CoA [peroxisome]
   Genes: YALI0E18568g

2. acyl-CoA oxidase (hexadecanoyl-CoA)
   palmitoyl-CoA [peroxisome] + oxygen [peroxisome] + 0.277813 prot_O74936 [cytoplasm] → hydrogen peroxide [peroxisome] + hexadec-2-enoyl-CoA [peroxisome]
   Genes: YALI0D24750g

3. acyl-CoA oxidase (decanoyl-CoA)
   decanoyl-CoA [peroxisome] + oxygen [peroxisome] + 1.16639 prot_O74936 [cytoplasm] → hydrogen peroxide [peroxisome] + trans-dec-2-enoyl-CoA [peroxisome]
   Genes: YALI0D24750g

4. acyl-CoA oxidase (dodecanoyl-CoA)
   lauroyl-CoA [peroxisome] + oxygen [peroxisome] + 1.19967 prot_O74936 [cytoplasm] → hydrogen peroxide [peroxisome] + trans-dodec-2-enoyl-CoA [peroxisome]
   Genes: YALI0D24750g

5. acyl-CoA oxidase (hexacosanoyl-CoA)
   oxygen [peroxisome] + hexacosanoyl-CoA [peroxisome] + 1.37745 prot_O74936 [cytoplasm] → hydrogen peroxide [peroxisome] + trans-hexacos-2-enoyl-CoA [peroxisome]
   Genes: YALI0D24750g

6. acyl-CoA oxidase (tetradecanoyl-CoA)
   myristoyl-CoA [peroxisome] + oxygen [peroxisome] + 1.23056 prot_O74936 [cytoplasm] → hydrogen peroxide [peroxisome] + trans-tetradec-2-enoyl-CoA [peroxisome]
   Genes: YALI0D24750g

7. fatty-acyl-CoA synthase (n-C16:0CoA)
   21 H+_p+1 + 7 malonyl-CoA + 14 NADPH + acetyl-CoA + 6.42353 prot_P34229 + 5.59487 prot_Q6CE16 → palmitoyl-CoA + 7 H2O + 14 NADP(+) + 7 CoA + 7 CO2  (cytoplasm)
   Genes: YALI0B15059g and YALI0B19382g

8. fatty-acyl-CoA synthase (n-C18:0CoA)
   24 H+_p+1 + 8 malonyl-CoA + 16 NADPH + acetyl-CoA + 6.42353 prot_P34229 + 5.59487 prot_Q6CE16 → stearoyl-CoA + 8 H2O + 16 NADP(+) + 8 CoA + 8 CO2  (cytoplasm)
   Genes: YALI0B15059g and YALI0B19382g

9. fatty-acid--CoA ligase (dodecanoate), ER membrane
   ATP [endoplasmic reticulum membrane] + laurate [endoplasmic reticulum membrane] + CoA [endoplasmic reticulum membrane] + 0.824184 prot_Q6C8Q3 [cytoplasm] → lauroyl-CoA [endoplasmic reticulum membrane] + AMP [endoplasmic reticulum membrane] + diphosphate [endoplasmic reticulum membrane]
   Genes: YALI0D17864g

10. fatty-acid--CoA ligase (tetradecanoate), ER membrane
   ATP [endoplasmic reticulum membrane] + myristate [endoplasmic reticulum membrane] + CoA [endoplasmic reticulum membrane] + 0.824184 prot_Q6C8Q3 [cytoplasm] → myristoyl-CoA [endoplasmic reticulum membrane] + AMP [endoplasmic reticulum membrane] + diphosphate [endoplasmic reticulum membrane]
   Genes: YALI0D17864g

11. fatty-acid--CoA ligase (hexadecanoate), ER membrane
   ATP [endoplasmic reticulum membrane] + palmitate [endoplasmic reticulum membrane] + CoA [endoplasmic reticulum membrane] + 0.824184 prot_Q6C8Q3 [cytoplasm] → palmitoyl-CoA [endoplasmic reticulum membrane] + AMP [endoplasmic reticulum membrane] + diphosphate [endoplasmic reticulum membrane]
   Genes: YALI0D17864g

12. fatty-acid--CoA ligase (hexadecenoate), ER membrane
   ATP [endoplasmic reticulum membrane] + palmitoleate [endoplasmic reticulum membrane] + CoA [endoplasmic reticulum membrane] + 0.824184 prot_Q6C8Q3 [cytoplasm] → AMP [endoplasmic reticulum membrane] + palmitoleoyl-CoA [endoplasmic reticulum membrane] + diphosphate [endoplasmic reticulum membrane]
   Genes: YALI0D17864g

13. fatty-acid--CoA ligase (octadecanoate), ER membrane
   ATP [endoplasmic reticulum membrane] + stearate [endoplasmic reticulum membrane] + CoA [endoplasmic reticulum membrane] + 0.824184 prot_Q6C8Q3 [cytoplasm] → stearoyl-CoA [endoplasmic reticulum membrane] + AMP [endoplasmic reticulum membrane] + diphosphate [endoplasmic reticulum membrane]
   Genes: YALI0D17864g

14. fatty-acid--CoA ligase (octadecenoate), ER membrane
   ATP [endoplasmic reticulum membrane] + oleate [endoplasmic reticulum membrane] + CoA [endoplasmic reticulum membrane] + 0.824184 prot_Q6C8Q3 [cytoplasm] → AMP [endoplasmic reticulum membrane] + oleoyl-CoA [endoplasmic reticulum membrane] + diphosphate [endoplasmic reticulum membrane]
   Genes: YALI0D17864g

15. fatty-acid--CoA ligase (dodecanoate), lipid particle
   ATP [lipid particle] + laurate [lipid particle] + CoA [lipid particle] + 0.824184 prot_Q6C8Q3 [cytoplasm] → AMP [lipid particle] + lauroyl-CoA [lipid particle] + diphosphate [lipid particle]
   Genes: YALI0D17864g

16. fatty-acid--CoA ligase (tetradecanoate), lipid particle
   ATP [lipid particle] + myristate [lipid particle] + CoA [lipid particle] + 0.824184 prot_Q6C8Q3 [cytoplasm] → AMP [lipid particle] + myristoyl-CoA [lipid particle] + diphosphate [lipid particle]
   Genes: YALI0D17864g

17. fatty-acid--CoA ligase (hexadecanoate), lipid particle
   ATP [lipid particle] + palmitate [lipid particle] + CoA [lipid particle] + 0.824184 prot_Q6C8Q3 [cytoplasm] → AMP [lipid particle] + palmitoyl-CoA [lipid particle] + diphosphate [lipid particle]
   Genes: YALI0D17864g

18. fatty-acid--CoA ligase (hexadecenoate), lipid particle
   ATP [lipid particle] + palmitoleate [lipid particle] + CoA [lipid particle] + 0.824184 prot_Q6C8Q3 [cytoplasm] → AMP [lipid particle] + palmitoleoyl-CoA [lipid particle] + diphosphate [lipid particle]
   Genes: YALI0D17864g

19. fatty-acid--CoA ligase (octadecanoate), lipid particle
   ATP [lipid particle] + stearate [lipid particle] + CoA [lipid particle] + 0.824184 prot_Q6C8Q3 [cytoplasm] → AMP [lipid particle] + stearoyl-CoA [lipid particle] + diphosphate [lipid particle]
   Genes: YALI0D17864g

20. fatty-acid--CoA ligase (octadecenoate), lipid particle
   ATP [lipid particle] + oleate [lipid particle] + CoA [lipid particle] + 0.824184 prot_Q6C8Q3 [cytoplasm] → AMP [lipid particle] + oleoyl-CoA [lipid particle] + diphosphate [lipid particle]
   Genes: YALI0D17864g

21. fatty-acid--CoA ligase (hexadecenoate), peroxisome
   palmitoleate [peroxisome] + CoA [peroxisome] + ATP [peroxisome] + 15.7304 prot_Q6C5Q8 [cytoplasm] → palmitoleoyl-CoA [peroxisome] + AMP [peroxisome] + diphosphate [peroxisome]
   Genes: YALI0E16016g

22. acyl-CoA oxidase (palmitoleoyl-CoA)
   palmitoleoyl-CoA [peroxisome] + oxygen [peroxisome] + 2.32789 prot_O74935 [cytoplasm] → trans-2,cis-9-hexadecadienoyl-CoA [peroxisome] + hydrogen peroxide [peroxisome]
   Genes: YALI0F10857g

23. 2-enoyl-CoA hydratase (3-hydroxy-cis-hexadec-9-enoyl-CoA)
   trans-2,cis-9-hexadecadienoyl-CoA [peroxisome] + H2O [peroxisome] + 0.375386 prot_F2Z6I5 [cytoplasm] → (R)-3-hydroxy-cis-hexadec-9-enoyl-CoA [peroxisome]
   Genes: YALI0E15378g

24. 3-hydroxyacyl-CoA dehydrogenase (3-oxo-cis-hexadec-9-enoyl-CoA)
   NAD [peroxisome] + (R)-3-hydroxy-cis-hexadec-9-enoyl-CoA [peroxisome] + 0.375386 prot_F2Z6I5 [cytoplasm] → H+_p+1 [peroxisome] + NADH [peroxisome] + 3-oxo-cis-hexadec-9-enoyl-CoA [peroxisome]
   Genes: YALI0E15378g

25. 3-hydroxyacyl-CoA dehydrogenase (3-oxohexacosanoyl-CoA) (reversible)
   H+_p+1 [peroxisome] + NADH [peroxisome] + 3-oxohexacosanoyl-CoA [peroxisome] + 1.8636 prot_F2Z6I5 [cytoplasm] → NAD [peroxisome] + (R)-3-hydroxyhexacosanoyl-CoA [peroxisome]
   Genes: YALI0E15378g

26. 3-hydroxyacyl-CoA dehydrogenase (3-oxohexacosanoyl-CoA)
   NAD [peroxisome] + (R)-3-hydroxyhexacosanoyl-CoA [peroxisome] + 2.56365 prot_F2Z6I5 [cytoplasm] → H+_p+1 [peroxisome] + NADH [peroxisome] + 3-oxohexacosanoyl-CoA [peroxisome]
   Genes: YALI0E15378g

27. 2,4-dienoyl-CoA reductase (trans-2,trans-4-dodecadienoyl-CoA)
   H+_p+1 [peroxisome] + trans-2,trans-4-dodecadienoyl-CoA [peroxisome] + NADPH [peroxisome] + 0.222468 prot_Q6CD80 [cytoplasm] → trans-dodec-3-enoyl-CoA [peroxisome] + NADP(+) [peroxisome]
   Genes: YALI0C03003g

28. delta3,delta2-enoyl-CoA isomerase (trans-dodec-3-enoyl-CoA)
   trans-dodec-3-enoyl-CoA [peroxisome] + 0.00182455 prot_Q6CF43 [cytoplasm] → trans-dodec-2-enoyl-CoA [peroxisome]
   Genes: YALI0B10406g

29. 2,4-dienoyl-CoA reductase (trans-2,trans-4-dodecadienoyl-CoA)
   H+_p+1 [peroxisome] + trans-2,trans-4-dodecadienoyl-CoA [peroxisome] + NADPH [peroxisome] + 0.221501 prot_Q6CAL6 [cytoplasm] → trans-dodec-3-enoyl-CoA [peroxisome] + NADP(+) [peroxisome]
   Genes: YALI0D01694g

30. 2,4-dienoyl-CoA reductase (trans-2,trans-4-dodecadienoyl-CoA)
   H+_p+1 [peroxisome] + trans-2,trans-4-dodecadienoyl-CoA [peroxisome] + NADPH [peroxisome] + 0.219026 prot_Q6C5X5 [cytoplasm] → trans-dodec-3-enoyl-CoA [peroxisome] + NADP(+) [peroxisome]
   Genes: YALI0E14322g

31. 2,4-dienoyl-CoA reductase (trans-2,trans-4-tetradecadienoyl-CoA)
   H+_p+1 [peroxisome] + trans-2,trans-4-tetradecadienoyl-CoA [peroxisome] + NADPH [peroxisome] + 0.222468 prot_Q6CD80 [cytoplasm] → trans-tetradec-3-enoyl-CoA [peroxisome] + NADP(+) [peroxisome]
   Genes: YALI0C03003g

32. delta3,delta2-enoyl-CoA isomerase (trans-tetradec-3-enoyl-CoA)
   trans-tetradec-3-enoyl-CoA [peroxisome] + 0.00182455 prot_Q6CF43 [cytoplasm] → trans-tetradec-2-enoyl-CoA [peroxisome]
   Genes: YALI0B10406g

33. 2,4-dienoyl-CoA reductase (trans-2,trans-4-tetradecadienoyl-CoA)
   H+_p+1 [peroxisome] + trans-2,trans-4-tetradecadienoyl-CoA [peroxisome] + NADPH [peroxisome] + 0.221501 prot_Q6CAL6 [cytoplasm] → trans-tetradec-3-enoyl-CoA [peroxisome] + NADP(+) [peroxisome]
   Genes: YALI0D01694g

34. 2,4-dienoyl-CoA reductase (trans-2,trans-4-tetradecadienoyl-CoA)
   H+_p+1 [peroxisome] + trans-2,trans-4-tetradecadienoyl-CoA [peroxisome] + NADPH [peroxisome] + 0.219026 prot_Q6C5X5 [cytoplasm] → trans-tetradec-3-enoyl-CoA [peroxisome] + NADP(+) [peroxisome]
   Genes: YALI0E14322g

35. acetyl-CoA C-acyltransferase (tetracosanoyl-CoA)
   CoA [peroxisome] + 3-oxohexacosanoyl-CoA [peroxisome] + 1.86259 prot_Q05493 [cytoplasm] → acetyl-CoA [peroxisome] + tetracosanoyl-CoA [peroxisome]
   Genes: YALI0E18568g

36. acyl-CoA oxidase (tetracosanoyl-CoA)
   tetracosanoyl-CoA [peroxisome] + oxygen [peroxisome] + 2.40768 prot_O74935 [cytoplasm] → trans-tetracos-2-enoyl-CoA [peroxisome] + hydrogen peroxide [peroxisome]
   Genes: YALI0F10857g

37. 2-enoyl-CoA hydratase (3-hydroxytetracosanoyl-CoA)
   trans-tetracos-2-enoyl-CoA [peroxisome] + H2O [peroxisome] + 0.375386 prot_F2Z6I5 [cytoplasm] → (R)-3-hydroxytetracosanoyl-CoA [peroxisome]
   Genes: YALI0E15378g

38. 3-hydroxyacyl-CoA dehydrogenase (3-oxotetracosanoyl-CoA)
   NAD [peroxisome] + (R)-3-hydroxytetracosanoyl-CoA [peroxisome] + 2.52688 prot_F2Z6I5 [cytoplasm] → H+_p+1 [peroxisome] + NADH [peroxisome] + 3-oxotetracosanoyl-CoA [peroxisome]
   Genes: YALI0E15378g

39. acetyl-CoA C-acyltransferase (docosanoyl-CoA)
   3-oxotetracosanoyl-CoA [peroxisome] + CoA [peroxisome] + 1.86259 prot_Q05493 [cytoplasm] → docosanoyl-CoA [peroxisome] + acetyl-CoA [peroxisome]
   Genes: YALI0E18568g

40. acyl-CoA oxidase (docosanoyl-CoA)
   docosanoyl-CoA [peroxisome] + oxygen [peroxisome] + 2.37506 prot_O74935 [cytoplasm] → trans-docos-2-enoyl-CoA [peroxisome] + hydrogen peroxide [peroxisome]
   Genes: YALI0F10857g

41. 2-enoyl-CoA hydratase (3-hydroxydocosanoyl-CoA)
   trans-docos-2-enoyl-CoA [peroxisome] + H2O [peroxisome] + 2.85969 prot_F2Z6I5 [cytoplasm] → (R)-3-hydroxydocosanoyl-CoA [peroxisome]
   Genes: YALI0E15378g

42. 3-hydroxyacyl-CoA dehydrogenase (3-oxodocosanoyl-CoA)
   NAD [peroxisome] + (R)-3-hydroxydocosanoyl-CoA [peroxisome] + 2.48774 prot_F2Z6I5 [cytoplasm] → H+_p+1 [peroxisome] + NADH [peroxisome] + 3-oxodocosanoyl-CoA [peroxisome]
   Genes: YALI0E15378g

43. acetyl-CoA C-acyltransferase (icosanoyl-CoA)
   3-oxodocosanoyl-CoA [peroxisome] + CoA [peroxisome] + 1.86259 prot_Q05493 [cytoplasm] → icosanoyl-CoA [peroxisome] + acetyl-CoA [peroxisome]
   Genes: YALI0E18568g

44. acyl-CoA oxidase (icosanoyl-CoA)
   icosanoyl-CoA [peroxisome] + oxygen [peroxisome] + 2.3417 prot_O74935 [cytoplasm] → trans-icos-2-enoyl-CoA [peroxisome] + hydrogen peroxide [peroxisome]
   Genes: YALI0F10857g

45. 2-enoyl-CoA hydratase (3-hydroxyicosanoyl-CoA)
   trans-icos-2-enoyl-CoA [peroxisome] + H2O [peroxisome] + 0.375386 prot_F2Z6I5 [cytoplasm] → (R)-3-hydroxyicosanoyl-CoA [peroxisome]
   Genes: YALI0E15378g

46. 3-hydroxyacyl-CoA dehydrogenase (3-oxoicosanoyl-CoA)
   NAD [peroxisome] + (R)-3-hydroxyicosanoyl-CoA [peroxisome] + 2.44604 prot_F2Z6I5 [cytoplasm] → H+_p+1 [peroxisome] + NADH [peroxisome] + 3-oxoicosanoyl-CoA [peroxisome]
   Genes: YALI0E15378g

47. acetyl-CoA C-acyltransferase (stearoyl-CoA)
   3-oxoicosanoyl-CoA [peroxisome] + CoA [peroxisome] + 1.86259 prot_Q05493 [cytoplasm] → acetyl-CoA [peroxisome] + stearoyl-CoA [peroxisome]
   Genes: YALI0E18568g

48. acyl-CoA oxidase (octadecanoyl-CoA)
   oxygen [peroxisome] + stearoyl-CoA [peroxisome] + 1.28613 prot_O74936 [cytoplasm] → hydrogen peroxide [peroxisome] + trans-octadec-2-enoyl-CoA [peroxisome]
   Genes: YALI0D24750g

49. 2-enoyl-CoA hydratase (3-hydroxyicosanoyl-CoA)
   trans-icos-2-enoyl-CoA [peroxisome] + H2O [peroxisome] + 0.0586375 prot_Q6C203 [cytoplasm] → (R)-3-hydroxyicosanoyl-CoA [peroxisome]
   Genes: YALI0F11935g

50. acyl-CoA oxidase (icosanoyl-CoA)
   icosanoyl-CoA + oxygen → trans-icos-2-enoyl-CoA + hydrogen peroxide  (peroxisome)
   Genes: YALI0D27654g

51. acyl-CoA oxidase (icosanoyl-CoA)
   icosanoyl-CoA [peroxisome] + oxygen [peroxisome] + 2.40291 prot_F2Z630 [cytoplasm] → trans-icos-2-enoyl-CoA [peroxisome] + hydrogen peroxide [peroxisome]
   Genes: YALI0C23859g

52. 2-enoyl-CoA hydratase (3-hydroxydocosanoyl-CoA)
   trans-docos-2-enoyl-CoA [peroxisome] + H2O [peroxisome] + 6.48121 prot_Q6C203 [cytoplasm] → (R)-3-hydroxydocosanoyl-CoA [peroxisome]
   Genes: YALI0F11935g

53. acyl-CoA oxidase (docosanoyl-CoA)
   docosanoyl-CoA + oxygen → trans-docos-2-enoyl-CoA + hydrogen peroxide  (peroxisome)
   Genes: YALI0D27654g

54. acyl-CoA oxidase (docosanoyl-CoA)
   docosanoyl-CoA [peroxisome] + oxygen [peroxisome] + 2.42403 prot_F2Z630 [cytoplasm] → trans-docos-2-enoyl-CoA [peroxisome] + hydrogen peroxide [peroxisome]
   Genes: YALI0C23859g

55. 2-enoyl-CoA hydratase (3-hydroxytetracosanoyl-CoA)
   trans-tetracos-2-enoyl-CoA [peroxisome] + H2O [peroxisome] + 0.0586375 prot_Q6C203 [cytoplasm] → (R)-3-hydroxytetracosanoyl-CoA [peroxisome]
   Genes: YALI0F11935g

56. acyl-CoA oxidase (tetracosanoyl-CoA)
   tetracosanoyl-CoA + oxygen → trans-tetracos-2-enoyl-CoA + hydrogen peroxide  (peroxisome)
   Genes: YALI0D27654g

57. acyl-CoA oxidase (tetracosanoyl-CoA)
   tetracosanoyl-CoA [peroxisome] + oxygen [peroxisome] + 2.45445 prot_F2Z630 [cytoplasm] → trans-tetracos-2-enoyl-CoA [peroxisome] + hydrogen peroxide [peroxisome]
   Genes: YALI0C23859g

58. acetyl-CoA C-acyltransferase (cis-tetradec-7-enoyl-CoA)
   3-oxo-cis-hexadec-9-enoyl-CoA [peroxisome] + CoA [peroxisome] + 1.86259 prot_Q05493 [cytoplasm] → cis-tetradec-7-enoyl-CoA [peroxisome] + acetyl-CoA [peroxisome]
   Genes: YALI0E18568g

59. acyl-CoA oxidase (cis-tetradec-7-enoyl-CoA)
   cis-tetradec-7-enoyl-CoA [peroxisome] + oxygen [peroxisome] + 2.54466 prot_O74935 [cytoplasm] → trans-2,cis-7-tetradecadienoyl-CoA [peroxisome] + hydrogen peroxide [peroxisome]
   Genes: YALI0F10857g

60. 2-enoyl-CoA hydratase (3-hydroxy-cis-tetradec-7-enoyl-CoA)
   trans-2,cis-7-tetradecadienoyl-CoA [peroxisome] + H2O [peroxisome] + 0.375386 prot_F2Z6I5 [cytoplasm] → (R)-3-hydroxy-cis-tetradec-7-enoyl-CoA [peroxisome]
   Genes: YALI0E15378g

61. 3-hydroxyacyl-CoA dehydrogenase (3-oxo-cis-tetradec-7-enoyl-CoA)
   NAD [peroxisome] + (R)-3-hydroxy-cis-tetradec-7-enoyl-CoA [peroxisome] + 0.375386 prot_F2Z6I5 [cytoplasm] → H+_p+1 [peroxisome] + NADH [peroxisome] + 3-oxo-cis-tetradec-7-enoyl-CoA [peroxisome]
   Genes: YALI0E15378g

62. acetyl-CoA C-acyltransferase (cis-dodec-5-enoyl-CoA)
   3-oxo-cis-tetradec-7-enoyl-CoA [peroxisome] + CoA [peroxisome] + 1.86259 prot_Q05493 [cytoplasm] → cis-dodec-5-enoyl-CoA [peroxisome] + acetyl-CoA [peroxisome]
   Genes: YALI0E18568g

63. acyl-CoA oxidase (cis-dodec-5-enoyl-CoA)
   cis-dodec-5-enoyl-CoA [peroxisome] + oxygen [peroxisome] + 2.54466 prot_O74935 [cytoplasm] → trans-2,cis-5-dodecadienoyl-CoA [peroxisome] + hydrogen peroxide [peroxisome]
   Genes: YALI0F10857g

64. 2-enoyl-CoA hydratase (3-hydroxy-cis-dodec-5-enoyl-CoA)
   trans-2,cis-5-dodecadienoyl-CoA [peroxisome] + H2O [peroxisome] + 0.375386 prot_F2Z6I5 [cytoplasm] → (R)-3-hydroxy-cis-dodec-5-enoyl-CoA [peroxisome]
   Genes: YALI0E15378g

65. 3-hydroxyacyl-CoA dehydrogenase (3-oxo-cis-dodec-5-enoyl-CoA)
   NAD [peroxisome] + (R)-3-hydroxy-cis-dodec-5-enoyl-CoA [peroxisome] + 0.375386 prot_F2Z6I5 [cytoplasm] → H+_p+1 [peroxisome] + NADH [peroxisome] + 3-oxo-cis-dodec-5-enoyl-CoA [peroxisome]
   Genes: YALI0E15378g

66. acetyl-CoA C-acyltransferase (cis-dec-3-enoyl-CoA)
   3-oxo-cis-dodec-5-enoyl-CoA [peroxisome] + CoA [peroxisome] + 1.86259 prot_Q05493 [cytoplasm] → cis-dec-3-enoyl-CoA [peroxisome] + acetyl-CoA [peroxisome]
   Genes: YALI0E18568g

67. delta3,delta2-enoyl-CoA isomerase (cis-dec-3-enoyl-CoA)
   cis-dec-3-enoyl-CoA [peroxisome] + 0.00182455 prot_Q6CF43 [cytoplasm] → trans-dec-2-enoyl-CoA [peroxisome]
   Genes: YALI0B10406g

68. delta3,delta2-enoyl-CoA isomerase (trans-2,cis-5-dodecadienoyl-CoA)
   trans-2,cis-5-dodecadienoyl-CoA [peroxisome] + 0.00182455 prot_Q6CF43 [cytoplasm] → trans-3,cis-5-dodecadienoyl-CoA [peroxisome]
   Genes: YALI0B10406g

69. delta(3,5)-delta(2,4)-dienoyl-CoA isomerase (trans-3,cis-5-dodecadienoyl-CoA)
   trans-3,cis-5-dodecadienoyl-CoA [peroxisome] + 0.00182455 prot_Q6CF43 [cytoplasm] → trans-2,trans-4-dodecadienoyl-CoA [peroxisome]
   Genes: YALI0B10406g

70. acyl-CoA oxidase (cis-dodec-5-enoyl-CoA)
   cis-dodec-5-enoyl-CoA + oxygen → trans-2,cis-5-dodecadienoyl-CoA + hydrogen peroxide  (peroxisome)
   Genes: YALI0D27654g

71. acyl-CoA oxidase (cis-dodec-5-enoyl-CoA)
   cis-dodec-5-enoyl-CoA [peroxisome] + oxygen [peroxisome] + 2.53363 prot_F2Z630 [cytoplasm] → trans-2,cis-5-dodecadienoyl-CoA [peroxisome] + hydrogen peroxide [peroxisome]
   Genes: YALI0C23859g

72. acyl-CoA oxidase (cis-tetradec-7-enoyl-CoA)
   cis-tetradec-7-enoyl-CoA + oxygen → trans-2,cis-7-tetradecadienoyl-CoA + hydrogen peroxide  (peroxisome)
   Genes: YALI0D27654g

73. acyl-CoA oxidase (cis-tetradec-7-enoyl-CoA)
   cis-tetradec-7-enoyl-CoA [peroxisome] + oxygen [peroxisome] + 2.53363 prot_F2Z630 [cytoplasm] → trans-2,cis-7-tetradecadienoyl-CoA [peroxisome] + hydrogen peroxide [peroxisome]
   Genes: YALI0C23859g

74. acyl-CoA oxidase (palmitoleoyl-CoA)
   palmitoleoyl-CoA + oxygen → trans-2,cis-9-hexadecadienoyl-CoA + hydrogen peroxide  (peroxisome)
   Genes: YALI0D27654g

75. acyl-CoA oxidase (palmitoleoyl-CoA)
   palmitoleoyl-CoA [peroxisome] + oxygen [peroxisome] + 2.37085 prot_F2Z630 [cytoplasm] → trans-2,cis-9-hexadecadienoyl-CoA [peroxisome] + hydrogen peroxide [peroxisome]
   Genes: YALI0C23859g

76. fatty-acid--CoA ligase (octadecanoate), peroxisome
   CoA [peroxisome] + ATP [peroxisome] + stearate [peroxisome] + 28.6162 prot_Q6C5Q8 [cytoplasm] → stearoyl-CoA [peroxisome] + AMP [peroxisome] + diphosphate [peroxisome]
   Genes: YALI0E16016g

77. fatty-acid--CoA ligase (octadecenoate), peroxisome
   oleate [peroxisome] + CoA [peroxisome] + ATP [peroxisome] + 26.5543 prot_Q6C5Q8 [cytoplasm] → oleoyl-CoA [peroxisome] + AMP [peroxisome] + diphosphate [peroxisome]
   Genes: YALI0E16016g

78. acyl-CoA oxidase (oleoyl-CoA)
   oleoyl-CoA [peroxisome] + oxygen [peroxisome] + 2.36514 prot_O74935 [cytoplasm] → trans-2,cis-9-octadecadienoyl-CoA [peroxisome] + hydrogen peroxide [peroxisome]
   Genes: YALI0F10857g

79. 2-enoyl-CoA hydratase (3-hydroxy-cis-octadec-9-enoyl-CoA)
   trans-2,cis-9-octadecadienoyl-CoA [peroxisome] + H2O [peroxisome] + 0.375386 prot_F2Z6I5 [cytoplasm] → (R)-3-hydroxy-cis-octadec-9-enoyl-CoA [peroxisome]
   Genes: YALI0E15378g

80. 3-hydroxyacyl-CoA dehydrogenase (3-oxo-cis-octadec-9-enoyl-CoA)
   NAD [peroxisome] + (R)-3-hydroxy-cis-octadec-9-enoyl-CoA [peroxisome] + 0.375386 prot_F2Z6I5 [cytoplasm] → H+_p+1 [peroxisome] + NADH [peroxisome] + 3-oxo-cis-octadec-9-enoyl-CoA [peroxisome]
   Genes: YALI0E15378g

81. acetyl-CoA C-acyltransferase (cis-hexadec-7-enoyl-CoA)
   3-oxo-cis-octadec-9-enoyl-CoA [peroxisome] + CoA [peroxisome] + 1.86259 prot_Q05493 [cytoplasm] → cis-hexadec-7-enoyl-CoA [peroxisome] + acetyl-CoA [peroxisome]
   Genes: YALI0E18568g

82. acyl-CoA oxidase (cis-hexadec-7-enoyl-CoA)
   cis-hexadec-7-enoyl-CoA [peroxisome] + oxygen [peroxisome] + 2.88902 prot_O74935 [cytoplasm] → trans-2,cis-7-hexadecadienoyl-CoA [peroxisome] + hydrogen peroxide [peroxisome]
   Genes: YALI0F10857g

83. 2-enoyl-CoA hydratase (3-hydroxy-cis-hexadec-7-enoyl-CoA)
   trans-2,cis-7-hexadecadienoyl-CoA [peroxisome] + H2O [peroxisome] + 0.375386 prot_F2Z6I5 [cytoplasm] → (R)-3-hydroxy-cis-hexadec-7-enoyl-CoA [peroxisome]
   Genes: YALI0E15378g

84. 3-hydroxyacyl-CoA dehydrogenase (3-oxo-cis-hexadec-7-enoyl-CoA)
   NAD [peroxisome] + (R)-3-hydroxy-cis-hexadec-7-enoyl-CoA [peroxisome] + 0.375386 prot_F2Z6I5 [cytoplasm] → H+_p+1 [peroxisome] + NADH [peroxisome] + 3-oxo-cis-hexadec-7-enoyl-CoA [peroxisome]
   Genes: YALI0E15378g

85. acetyl-CoA C-acyltransferase (cis-tetradec-5-enoyl-CoA)
   3-oxo-cis-hexadec-7-enoyl-CoA [peroxisome] + CoA [peroxisome] + 1.86259 prot_Q05493 [cytoplasm] → cis-tetradec-5-enoyl-CoA [peroxisome] + acetyl-CoA [peroxisome]
   Genes: YALI0E18568g

86. acyl-CoA oxidase (cis-tetradec-5-enoyl-CoA)
   cis-tetradec-5-enoyl-CoA [peroxisome] + oxygen [peroxisome] + 2.28537 prot_O74935 [cytoplasm] → trans-2,cis-5-tetradecadienoyl-CoA [peroxisome] + hydrogen peroxide [peroxisome]
   Genes: YALI0F10857g

87. 2-enoyl-CoA hydratase (3-hydroxy-cis-tetradec-5-enoyl-CoA)
   trans-2,cis-5-tetradecadienoyl-CoA [peroxisome] + H2O [peroxisome] + 0.375386 prot_F2Z6I5 [cytoplasm] → (R)-3-hydroxy-cis-tetradec-5-enoyl-CoA [peroxisome]
   Genes: YALI0E15378g

88. 3-hydroxyacyl-CoA dehydrogenase (3-oxo-cis-tetradec-5-enoyl-CoA)
   NAD [peroxisome] + (R)-3-hydroxy-cis-tetradec-5-enoyl-CoA [peroxisome] + 0.375386 prot_F2Z6I5 [cytoplasm] → H+_p+1 [peroxisome] + NADH [peroxisome] + 3-oxo-cis-tetradec-5-enoyl-CoA [peroxisome]
   Genes: YALI0E15378g

89. acetyl-CoA C-acyltransferase (cis-dodec-3-enoyl-CoA)
   3-oxo-cis-tetradec-5-enoyl-CoA [peroxisome] + CoA [peroxisome] + 1.86259 prot_Q05493 [cytoplasm] → cis-dodec-3-enoyl-CoA [peroxisome] + acetyl-CoA [peroxisome]
   Genes: YALI0E18568g

90. delta3,delta2-enoyl-CoA isomerase (cis-dodec-3-enoyl-CoA)
   cis-dodec-3-enoyl-CoA [peroxisome] + 0.881071 prot_Q6CF43 [cytoplasm] → trans-dodec-2-enoyl-CoA [peroxisome]
   Genes: YALI0B10406g

91. delta3,delta2-enoyl-CoA isomerase (trans-2,cis-5-tetradecadienoyl-CoA)
   trans-2,cis-5-tetradecadienoyl-CoA [peroxisome] + 0.00182455 prot_Q6CF43 [cytoplasm] → trans-3,cis-5-tetradecadienoyl-CoA [peroxisome]
   Genes: YALI0B10406g

92. delta(3,5)-delta(2,4)-dienoyl-CoA isomerase (trans-3,cis-5-tetradecadienoyl-CoA)
   trans-3,cis-5-tetradecadienoyl-CoA [peroxisome] + 0.00182455 prot_Q6CF43 [cytoplasm] → trans-2,trans-4-tetradecadienoyl-CoA [peroxisome]
   Genes: YALI0B10406g

93. acyl-CoA oxidase (cis-tetradec-5-enoyl-CoA)
   cis-tetradec-5-enoyl-CoA + oxygen → trans-2,cis-5-tetradecadienoyl-CoA + hydrogen peroxide  (peroxisome)
   Genes: YALI0D27654g

94. acyl-CoA oxidase (cis-tetradec-5-enoyl-CoA)
   cis-tetradec-5-enoyl-CoA [peroxisome] + oxygen [peroxisome] + 2.34025 prot_F2Z630 [cytoplasm] → trans-2,cis-5-tetradecadienoyl-CoA [peroxisome] + hydrogen peroxide [peroxisome]
   Genes: YALI0C23859g

95. acyl-CoA oxidase (cis-hexadec-7-enoyl-CoA)
   cis-hexadec-7-enoyl-CoA + oxygen → trans-2,cis-7-hexadecadienoyl-CoA + hydrogen peroxide  (peroxisome)
   Genes: YALI0D27654g

96. acyl-CoA oxidase (cis-hexadec-7-enoyl-CoA)
   cis-hexadec-7-enoyl-CoA [peroxisome] + oxygen [peroxisome] + 2.90487 prot_F2Z630 [cytoplasm] → trans-2,cis-7-hexadecadienoyl-CoA [peroxisome] + hydrogen peroxide [peroxisome]
   Genes: YALI0C23859g

97. acyl-CoA oxidase (oleoyl-CoA)
   oleoyl-CoA + oxygen → trans-2,cis-9-octadecadienoyl-CoA + hydrogen peroxide  (peroxisome)
   Genes: YALI0D27654g

98. acyl-CoA oxidase (oleoyl-CoA)
   oleoyl-CoA [peroxisome] + oxygen [peroxisome] + 2.39529 prot_F2Z630 [cytoplasm] → trans-2,cis-9-octadecadienoyl-CoA [peroxisome] + hydrogen peroxide [peroxisome]
   Genes: YALI0C23859g

99. fatty-acid--CoA ligase (arachidate), cell envelope
   CoA [cell envelope] + arachidate [cell envelope] + ATP [cell envelope] + 0.824184 prot_Q6C8Q3 [cytoplasm] → AMP [cell envelope] + diphosphate [cell envelope] + icosanoyl-CoA [cell envelope]
   Genes: YALI0D17864g

100. fatty-acid--CoA ligase (behenate), cell envelope
   CoA [cell envelope] + behenate [cell envelope] + ATP [cell envelope] + 0.824184 prot_Q6C8Q3 [cytoplasm] → AMP [cell envelope] + diphosphate [cell envelope] + docosanoyl-CoA [cell envelope]
   Genes: YALI0D17864g

101. fatty-acid--CoA ligase (lignoceric acid), cell envelope
   CoA [cell envelope] + lignoceric acid [cell envelope] + ATP [cell envelope] + 0.824184 prot_Q6C8Q3 [cytoplasm] → AMP [cell envelope] + diphosphate [cell envelope] + tetracosanoyl-CoA [cell envelope]
   Genes: YALI0D17864g

102. fatty-acid--CoA ligase (cerotic acid), cell envelope
   CoA [cell envelope] + cerotic acid [cell envelope] + ATP [cell envelope] + 0.824184 prot_Q6C8Q3 [cytoplasm] → AMP [cell envelope] + diphosphate [cell envelope] + hexacosanoyl-CoA [cell envelope]
   Genes: YALI0D17864g

103. fatty-acid--CoA ligase (behenate), ER membrane
   ATP [endoplasmic reticulum membrane] + behenate [endoplasmic reticulum membrane] + CoA [endoplasmic reticulum membrane] + 0.824184 prot_Q6C8Q3 [cytoplasm] → docosanoyl-CoA [endoplasmic reticulum membrane] + AMP [endoplasmic reticulum membrane] + diphosphate [endoplasmic reticulum membrane]
   Genes: YALI0D17864g

104. fatty-acid--CoA ligase (lignoceric acid), ER membrane
   ATP [endoplasmic reticulum membrane] + lignoceric acid [endoplasmic reticulum membrane] + CoA [endoplasmic reticulum membrane] + 0.824184 prot_Q6C8Q3 [cytoplasm] → tetracosanoyl-CoA [endoplasmic reticulum membrane] + AMP [endoplasmic reticulum membrane] + diphosphate [endoplasmic reticulum membrane]
   Genes: YALI0D17864g

105. fatty-acid--CoA ligase (cerotic acid), ER membrane
   ATP [endoplasmic reticulum membrane] + cerotic acid [endoplasmic reticulum membrane] + CoA [endoplasmic reticulum membrane] + 0.824184 prot_Q6C8Q3 [cytoplasm] → hexacosanoyl-CoA [endoplasmic reticulum membrane] + AMP [endoplasmic reticulum membrane] + diphosphate [endoplasmic reticulum membrane]
   Genes: YALI0D17864g

106. fatty-acid--CoA ligase (behenate), lipid particle
   ATP [lipid particle] + behenate [lipid particle] + CoA [lipid particle] + 0.824184 prot_Q6C8Q3 [cytoplasm] → AMP [lipid particle] + docosanoyl-CoA [lipid particle] + diphosphate [lipid particle]
   Genes: YALI0D17864g

107. fatty-acid--CoA ligase (lignoceric acid), lipid particle
   ATP [lipid particle] + lignoceric acid [lipid particle] + CoA [lipid particle] + 0.824184 prot_Q6C8Q3 [cytoplasm] → AMP [lipid particle] + tetracosanoyl-CoA [lipid particle] + diphosphate [lipid particle]
   Genes: YALI0D17864g

108. fatty-acid--CoA ligase (cerotic acid), lipid particle
   ATP [lipid particle] + cerotic acid [lipid particle] + CoA [lipid particle] + 0.824184 prot_Q6C8Q3 [cytoplasm] → AMP [lipid particle] + hexacosanoyl-CoA [lipid particle] + diphosphate [lipid particle]
   Genes: YALI0D17864g

109. acyl-CoA oxidase (octanoyl-CoA)
   octanoyl-CoA [peroxisome] + oxygen [peroxisome] + 1.12581 prot_O74936 [cytoplasm] → trans-oct-2-enoyl-CoA [peroxisome] + hydrogen peroxide [peroxisome]
   Genes: YALI0D24750g

110. 2-enoyl-CoA hydratase (3-hydroxyoctanoyl-CoA)
   trans-oct-2-enoyl-CoA [peroxisome] + H2O [peroxisome] + 1.93678 prot_F2Z6I5 [cytoplasm] → (R)-3-hydroxyoctanoyl-CoA [peroxisome]
   Genes: YALI0E15378g

111. 3-hydroxyacyl-CoA dehydrogenase (3-oxooctanoyl-CoA)
   NAD [peroxisome] + (R)-3-hydroxyoctanoyl-CoA [peroxisome] + 2.12462 prot_F2Z6I5 [cytoplasm] → H+_p+1 [peroxisome] + NADH [peroxisome] + 3-oxooctanoyl-CoA [peroxisome]
   Genes: YALI0E15378g

112. acetyl-CoA C-acyltransferase (hexanoyl-CoA)
   3-oxooctanoyl-CoA [peroxisome] + CoA [peroxisome] + 1.86259 prot_Q05493 [cytoplasm] → hexanoyl-CoA [peroxisome] + acetyl-CoA [peroxisome]
   Genes: YALI0E18568g

113. acyl-CoA oxidase (hexanoyl-CoA)
   hexanoyl-CoA [peroxisome] + oxygen [peroxisome] + 1.07851 prot_O74936 [cytoplasm] → trans-hex-2-enoyl-CoA [peroxisome] + hydrogen peroxide [peroxisome]
   Genes: YALI0D24750g

114. 2-enoyl-CoA hydratase (3-hydroxyhexanoyl-CoA)
   trans-hex-2-enoyl-CoA [peroxisome] + H2O [peroxisome] + 1.88448 prot_F2Z6I5 [cytoplasm] → (R)-3-hydroxyhexanoyl-CoA [peroxisome]
   Genes: YALI0E15378g

115. 3-hydroxyacyl-CoA dehydrogenase (3-oxohexanoyl-CoA)
   NAD [peroxisome] + (R)-3-hydroxyhexanoyl-CoA [peroxisome] + 2.76748 prot_F2Z6I5 [cytoplasm] → H+_p+1 [peroxisome] + NADH [peroxisome] + 3-oxohexanoyl-CoA [peroxisome]
   Genes: YALI0E15378g

116. acetyl-CoA C-acyltransferase (butanoyl-CoA)
   3-oxohexanoyl-CoA [peroxisome] + CoA [peroxisome] + 1.86259 prot_Q05493 [cytoplasm] → butanoyl-CoA [peroxisome] + acetyl-CoA [peroxisome]
   Genes: YALI0E18568g

117. acyl-CoA oxidase (butanoyl-CoA)
   butanoyl-CoA [peroxisome] + oxygen [peroxisome] + 1.03391 prot_O74936 [cytoplasm] → trans-but-2-enoyl-CoA [peroxisome] + hydrogen peroxide [peroxisome]
   Genes: YALI0D24750g

118. 2-enoyl-CoA hydratase (3-hydroxybutanoyl-CoA)
   trans-but-2-enoyl-CoA [peroxisome] + H2O [peroxisome] + 1.53565 prot_F2Z6I5 [cytoplasm] → (R)-3-hydroxybutanoyl-CoA [peroxisome]
   Genes: YALI0E15378g

119. 3-hydroxyacyl-CoA dehydrogenase (3-oxobutanoyl-CoA)
   NAD [peroxisome] + (R)-3-hydroxybutanoyl-CoA [peroxisome] + 2.11097 prot_F2Z6I5 [cytoplasm] → H+_p+1 [peroxisome] + NADH [peroxisome] + acetoacetyl-CoA [peroxisome]
   Genes: YALI0E15378g

120. acetyl-CoA C-acyltransferase (acetyl-CoA)
   acetoacetyl-CoA [peroxisome] + CoA [peroxisome] + 0.808164 prot_Q05493 [cytoplasm] → 2 acetyl-CoA [peroxisome]
   Genes: YALI0E18568g

121. acyl-CoA oxidase (butanoyl-CoA)
   butanoyl-CoA + oxygen → trans-but-2-enoyl-CoA + hydrogen peroxide  (peroxisome)
   Genes: YALI0D27654g

122. acyl-CoA oxidase (butanoyl-CoA)
   butanoyl-CoA [peroxisome] + oxygen [peroxisome] + 2.17278 prot_F2Z630 [cytoplasm] → trans-but-2-enoyl-CoA [peroxisome] + hydrogen peroxide [peroxisome]
   Genes: YALI0C23859g

123. acyl-CoA oxidase (hexanoyl-CoA)
   hexanoyl-CoA + oxygen → trans-hex-2-enoyl-CoA + hydrogen peroxide  (peroxisome)
   Genes: YALI0D27654g

124. acyl-CoA oxidase (hexanoyl-CoA)
   hexanoyl-CoA [peroxisome] + oxygen [peroxisome] + 2.19518 prot_F2Z630 [cytoplasm] → trans-hex-2-enoyl-CoA [peroxisome] + hydrogen peroxide [peroxisome]
   Genes: YALI0C23859g

125. acyl-CoA oxidase (octanoyl-CoA)
   octanoyl-CoA + oxygen → trans-oct-2-enoyl-CoA + hydrogen peroxide  (peroxisome)
   Genes: YALI0D27654g

126. acyl-CoA oxidase (octanoyl-CoA)
   octanoyl-CoA [peroxisome] + oxygen [peroxisome] + 2.23341 prot_F2Z630 [cytoplasm] → trans-oct-2-enoyl-CoA [peroxisome] + hydrogen peroxide [peroxisome]
   Genes: YALI0C23859g

127. glutaryl-CoA dehydrogenase
   glutaryl-CoA [mitochondrion] + FAD [mitochondrion] + 0.954209 prot_Q6C0L1 [cytoplasm] → crotonoyl-CoA [mitochondrion] + CO2 [mitochondrion] + FADH2 [mitochondrion]
   Genes: YALI0F23749g

Subsystem: Fatty acid degradation